One subsystem of AGORA2 Kocuria rhizophila DC2201, a genome-scale metabolic model of Kocuria rhizophila DC2201, version 2.01: 12 reactions and 13 genes.
Reactions are grouped by the subsystem they have in other AGORA2 strains.

1. acyl-carrier protein synthase, EC 2.7.8.7
   apoprotein + CoA -> acyl carrier protein + H+ + adenosine 3,5-bismonophosphate(4-)  (cytoplasm)
   Genes: g.1142.peg.1324 or g.1142.peg.1110

2. ATP:Pantothenate 4-Phosphotransferase, EC 2.7.1.33
   ATP + pantetheine <-> ADP + H+ + Pantetheine 4-phosphate  (cytoplasm)
   Genes: 378753.5.639_7.peg

3. Phosphopantetheine Adenylyltransferase (Ec 2.7.7.3)
   ATP + H+ + Pantetheine 4-phosphate -> Dephospho-CoA + Diphosphate  (cytoplasm)
   Genes: 378753.5.1015_15.peg or 378753.5.1415_16.peg

4. Dephospho Coenzyme A Kinase, EC 2.7.1.24
   ATP + Dephospho-CoA -> ADP + CoA + H+  (cytoplasm)
   Genes: 378753.5.1176_12.peg or 378753.5.1177_12.peg

5. 2 dehydropantoate formaldehyde lyase 3 methyl 2 oxobutanoate forming
   2-Dehydropantoate <-> 3-methyl-2-oxobutanoate + formaldehyde  (cytoplasm)
   Genes: g.1142.peg.796

6. 3-methyl-2-oxobutanoate hydroxymethyltransferase, EC 2.1.2.11
   3-methyl-2-oxobutanoate + H2O + 5,10-Methylenetetrahydrofolate -> 2-Dehydropantoate + 5,6,7,8-Tetrahydrofolate  (cytoplasm)
   Genes: 378753.5.1069.peg

7. 2 dehydropantoate 2 reductase, EC 1.1.1.169
   2-Dehydropantoate + H+ + NADPH <-> NADP+ + (R)-Pantoate  (cytoplasm)
   Genes: g.1142.peg.2020

8. pantothenate synthase, EC 6.3.2.1
   beta-alanine + ATP + (R)-Pantoate -> AMP + H+ + (R)-Pantothenate + Diphosphate  (cytoplasm)
   Genes: 378753.5.1927.peg

9. Pantothenate Kinase, EC 2.7.1.33
   ATP + (R)-Pantothenate -> D-4-Phosphopantothenate + ADP + H+  (cytoplasm)
   Genes: 378753.5.639_7.peg

10. Phosphopantothenate-Cysteine Ligase, EC 6.3.2.-, 6.3.2.5
   D-4-Phosphopantothenate + ATP + L-cysteine -> N-((R)-4-Phosphopantothenoyl)-L-cysteine + AMP + H+ + Diphosphate  (cytoplasm)
   Genes: 378753.3.peg.1296

11. Phosphopantothenoylcysteine Decarboxylase, EC 4.1.1.36
   N-((R)-4-Phosphopantothenoyl)-L-cysteine + H+ -> CO2 + Pantetheine 4-phosphate  (cytoplasm)
   Genes: 378753.5.1311.peg

12. (R)-4-Phosphopantothenate:L-Cysteine Ligase Ec:6.3.2.5
   D-4-Phosphopantothenate + CTP + L-cysteine -> N-((R)-4-Phosphopantothenoyl)-L-cysteine + CMP + H+ + Diphosphate  (cytoplasm)
   Genes: 378753.5.1311.peg

Genes: g.1142.peg.796, g.1142.peg.1324, g.1142.peg.1110, 378753.5.1176_12.peg, 378753.5.1177_12.peg, g.1142.peg.2020, 378753.5.1069.peg, 378753.5.1927.peg, 378753.5.639_7.peg, 378753.5.1311.peg, 378753.3.peg.1296, 378753.5.1015_15.peg, 378753.5.1415_16.peg

Subsystem: CoA synthesis